EMBL GEMs Bacillus mycoides ATCC 6462: Cell Envelope Biosynthesis
Organism: Bacillus mycoides ATCC 6462
115 reactions and 46 genes.
The model file names no subsystems; reactions are grouped by the subsystem or pathway that their identifiers have in BiGG, VMH, KEGG or MetaCyc, so a group may be only a fragment of its pathway.

1. 3-oxoacyl-[acyl-carrier-protein] reductase (n-C4:0), EC 1.1.1.100
   Acetoacetyl-ACP + H+ + NADPH ⇌ (3R)-3-Hydroxyacyl-[acyl-carrier protein] + NADP+  (cytosol)
   Genes: WP_000250406.1 or WP_002034312.1 or WP_002124715.1 or fabG

2. 3-hydroxyacyl-[acyl-carrier-protein] dehydratase (n-C4:0), EC 4.2.1.58
   (3R)-3-Hydroxyacyl-[acyl-carrier protein] → But-2-enoyl-[acyl-carrier protein] + H2O  (cytosol)

3. Enoyl-[acyl-carrier-protein] reductase (NADH) (n-C4:0), EC 2.3.1.-
   But-2-enoyl-[acyl-carrier protein] + H+ + NADH → Butyryl-ACP (n-C4:0ACP) + NAD+  (cytosol)
   Genes: WP_002186340.1

4. 3-oxoacyl-[acyl-carrier-protein] synthase (n-C6:0), EC 2.3.1.86
   Butyryl-ACP (n-C4:0ACP) + H+ + Malonyl-[acyl-carrier protein] → 3-Oxohexanoyl-[acyl-carrier protein] + Acyl carrier protein + CO2  (cytosol)
   Genes: WP_001219349.1

5. 3-oxoacyl-[acyl-carrier-protein] reductase (n-C6:0), EC 2.3.1.86
   3-Oxohexanoyl-[acyl-carrier protein] + H+ + NADPH ⇌ (R)-3-Hydroxyhexanoyl-[acyl-carrier protein] + NADP+  (cytosol)
   Genes: WP_000250406.1 or WP_002034312.1 or WP_002124715.1 or fabG

6. 3-hydroxyacyl-[acyl-carrier-protein] dehydratase (n-C6:0), EC 4.2.1.59
   (R)-3-Hydroxyhexanoyl-[acyl-carrier protein] → H2O + Trans-Hex-2-enoyl-[acyl-carrier protein]  (cytosol)

7. Enoyl-[acyl-carrier-protein] reductase (NADH) (n-C6:0), EC 2.3.1.-
   H+ + NADH + Trans-Hex-2-enoyl-[acyl-carrier protein] → Hexanoyl-ACP (n-C6:0ACP) + NAD+  (cytosol)
   Genes: WP_002186340.1

8. 3-oxoacyl-[acyl-carrier-protein] synthase (n-C8:0), EC 2.3.1.86
   H+ + Hexanoyl-ACP (n-C6:0ACP) + Malonyl-[acyl-carrier protein] → 3-Oxooctanoyl-[acyl-carrier protein] + Acyl carrier protein + CO2  (cytosol)
   Genes: WP_001219349.1

9. 3-oxoacyl-[acyl-carrier-protein] reductase (n-C8:0), EC 2.3.1.86
   3-Oxooctanoyl-[acyl-carrier protein] + H+ + NADPH ⇌ (R)-3-Hydroxyoctanoyl-[acyl-carrier protein] + NADP+  (cytosol)
   Genes: WP_000250406.1 or WP_002034312.1 or WP_002124715.1 or fabG

10. 3-hydroxyacyl-[acyl-carrier-protein] dehydratase (n-C8:0), EC 4.2.1.59
   (R)-3-Hydroxyoctanoyl-[acyl-carrier protein] → H2O + Trans-Oct-2-enoyl-[acyl-carrier protein]  (cytosol)

11. Enoyl-[acyl-carrier-protein] reductase (NADH) (n-C8:0), EC 2.3.1.-
   H+ + NADH + Trans-Oct-2-enoyl-[acyl-carrier protein] → NAD+ + Octanoyl-ACP (n-C8:0ACP)  (cytosol)
   Genes: WP_002186340.1

12. 3-oxoacyl-[acyl-carrier-protein] synthase (n-C10:0), EC 2.3.1.86
   H+ + Malonyl-[acyl-carrier protein] + Octanoyl-ACP (n-C8:0ACP) → 3-Oxodecanoyl-[acyl-carrier protein] + Acyl carrier protein + CO2  (cytosol)
   Genes: WP_001219349.1

13. 3-oxoacyl-[acyl-carrier-protein] reductase (n-C10:0), EC 2.3.1.86
   3-Oxodecanoyl-[acyl-carrier protein] + H+ + NADPH ⇌ (R)-3-Hydroxydecanoyl-[acyl-carrier protein] + NADP+  (cytosol)
   Genes: WP_000250406.1 or WP_002034312.1 or WP_002124715.1 or fabG

14. 3-hydroxyacyl-[acyl-carrier-protein] dehydratase (n-C10:0), EC 4.2.1.59
   (R)-3-Hydroxydecanoyl-[acyl-carrier protein] → H2O + Trans-Dec-2-enoyl-[acyl-carrier protein]  (cytosol)

15. Enoyl-[acyl-carrier-protein] reductase (NADH) (n-C10:0), EC 2.3.1.-
   H+ + NADH + Trans-Dec-2-enoyl-[acyl-carrier protein] → Decanoyl-ACP (n-C10:0ACP) + NAD+  (cytosol)
   Genes: WP_002186340.1

16. 3-oxoacyl-[acyl-carrier-protein] synthase (n-C12:0), EC 2.3.1.86
   Decanoyl-ACP (n-C10:0ACP) + H+ + Malonyl-[acyl-carrier protein] → 3-Oxododecanoyl-[acyl-carrier protein] + Acyl carrier protein + CO2  (cytosol)
   Genes: WP_001219349.1

17. 3-oxoacyl-[acyl-carrier-protein] reductase (n-C12:0), EC 2.3.1.86
   3-Oxododecanoyl-[acyl-carrier protein] + H+ + NADPH ⇌ (R)-3-Hydroxydodecanoyl-[acyl-carrier protein] + NADP+  (cytosol)
   Genes: WP_000250406.1 or WP_002034312.1 or WP_002124715.1 or fabG

18. 3-hydroxyacyl-[acyl-carrier-protein] dehydratase (n-C12:0), EC 4.2.1.59
   (R)-3-Hydroxydodecanoyl-[acyl-carrier protein] → H2O + Trans-Dodec-2-enoyl-[acyl-carrier protein]  (cytosol)

19. Enoyl-[acyl-carrier-protein] reductase (NADH) (n-C12:0), EC 2.3.1.-
   H+ + NADH + Trans-Dodec-2-enoyl-[acyl-carrier protein] → Dodecanoyl-ACP (n-C12:0ACP) + NAD+  (cytosol)
   Genes: WP_002186340.1

20. 3-oxoacyl-[acyl-carrier-protein] synthase (n-C14:0), EC 2.3.1.86
   Dodecanoyl-ACP (n-C12:0ACP) + H+ + Malonyl-[acyl-carrier protein] → 3-Oxotetradecanoyl-[acyl-carrier protein] + Acyl carrier protein + CO2  (cytosol)
   Genes: WP_001219349.1

21. 3-oxoacyl-[acyl-carrier-protein] reductase (n-C14:0), EC 2.3.1.86
   3-Oxotetradecanoyl-[acyl-carrier protein] + H+ + NADPH ⇌ (R)-3-Hydroxytetradecanoyl-[acyl-carrier protein] + NADP+  (cytosol)
   Genes: WP_000250406.1 or WP_002034312.1 or WP_002124715.1 or fabG

22. 3-hydroxyacyl-[acyl-carrier-protein] dehydratase (n-C14:0), EC 4.2.1.59
   (R)-3-Hydroxytetradecanoyl-[acyl-carrier protein] → H2O + Trans-Tetradec-2-enoyl-[acyl-carrier protein]  (cytosol)

23. Enoyl-[acyl-carrier-protein] reductase (NADH) (n-C14:0), EC 2.3.1.-
   H+ + NADH + Trans-Tetradec-2-enoyl-[acyl-carrier protein] → Myristoyl-ACP (n-C14:0ACP) + NAD+  (cytosol)
   Genes: WP_002186340.1

24. 3-oxoacyl-[acyl-carrier-protein] synthase (n-C16:0), EC 2.3.1.86
   H+ + Malonyl-[acyl-carrier protein] + Myristoyl-ACP (n-C14:0ACP) → 3-Oxohexadecanoyl-[acyl-carrier protein] + Acyl carrier protein + CO2  (cytosol)
   Genes: WP_001219349.1

25. 3-oxoacyl-[acyl-carrier-protein] reductase (n-C16:0), EC 2.3.1.86
   3-Oxohexadecanoyl-[acyl-carrier protein] + H+ + NADPH ⇌ R-3-hydroxypalmitoyl-[acyl-carrier protein] + NADP+  (cytosol)
   Genes: WP_000250406.1 or WP_002034312.1 or WP_002124715.1 or fabG

26. 3-hydroxyacyl-[acyl-carrier-protein] dehydratase (n-C16:0), EC 4.2.1.59
   R-3-hydroxypalmitoyl-[acyl-carrier protein] → H2O + Trans-Hexadec-2-enoyl-[acyl-carrier protein]  (cytosol)

27. Enoyl-[acyl-carrier-protein] reductase (NADH) (n-C16:0), EC 1.3.1.9
   H+ + NADH + Trans-Hexadec-2-enoyl-[acyl-carrier protein] → NAD+ + Palmitoyl-ACP (n-C16:0ACP)  (cytosol)
   Genes: WP_002186340.1

28. 3-oxoacyl-[acyl-carrier-protein] synthase (n-C18:0), EC 2.3.1.41
   H+ + Malonyl-[acyl-carrier protein] + Palmitoyl-ACP (n-C16:0ACP) → 3-Oxooctadecanoyl-[acyl-carrier protein] + Acyl carrier protein + CO2  (cytosol)
   Genes: WP_001219349.1

29. 3-oxoacyl-[acyl-carrier-protein] reductase (n-C18:0), EC 1.1.1.100
   3-Oxooctadecanoyl-[acyl-carrier protein] + H+ + NADPH ⇌ (R)-3-Hydroxyoctadecanoyl-[acyl-carrier protein] + NADP+  (cytosol)
   Genes: WP_000250406.1 or WP_002034312.1 or WP_002124715.1 or fabG

30. 3-hydroxyacyl-[acyl-carrier-protein] dehydratase (n-C18:0), EC 4.2.1.61
   (R)-3-Hydroxyoctadecanoyl-[acyl-carrier protein] → H2O + Trans-octadec-2-enoyl-[acyl-carrier protein]  (cytosol)

31. Enoyl-[acyl-carrier-protein] reductase (NADH) (n-C18:0), EC 1.3.1.9
   H+ + NADH + Trans-octadec-2-enoyl-[acyl-carrier protein] → NAD+ + Octadecanoyl-ACP (n-C18:0ACP)  (cytosol)
   Genes: WP_002186340.1

32. Acyl-[acyl-carrier-protein] synthetase (n-C14:0), EC 6.2.1.20
   Acyl carrier protein + ATP + Tetradecanoate (n-C14:0) → AMP + Myristoyl-ACP (n-C14:0ACP) + Diphosphate  (cytosol)
   Genes: WP_003192140.1

33. Acyl-[acyl-carrier-protein] synthetase  (n-C14:1), EC 6.2.1.20
   Acyl carrier protein + ATP + Tetradecenoate (n-C14:1) → AMP + Diphosphate + Cis-tetradec-7-enoyl-[acyl-carrier protein] (n-C14:1)  (cytosol)
   Genes: WP_003192140.1

34. 3-oxoacyl-[acyl-carrier-protein] synthase (n-C16:1), EC 2.3.1.41
   H+ + Malonyl-[acyl-carrier protein] + Cis-tetradec-7-enoyl-[acyl-carrier protein] (n-C14:1) → 3-oxo-cis-palm-9-eoyl-[acyl-carrier protein] + Acyl carrier protein + CO2  (cytosol)
   Genes: WP_001219349.1

35. 3-oxoacyl-[acyl-carrier-protein] reductase (n-C16:1), EC 1.1.1.100
   3-oxo-cis-palm-9-eoyl-[acyl-carrier protein] + H+ + NADPH → (R)-3-hydroxy-cis-palm-9-eoyl-[acyl-carrier protein] + NADP+  (cytosol)
   Genes: WP_000250406.1 or WP_002034312.1 or WP_002124715.1 or fabG

36. 3-hydroxyacyl-[acyl-carrier-protein] dehydratase (n-C16:1), EC 4.2.1.61
   (R)-3-hydroxy-cis-palm-9-eoyl-[acyl-carrier protein] → H2O + Trans-3-cis-9-palmitoleoyl-[acyl-carrier protein]  (cytosol)

37. Enoyl-[acyl-carrier-protein] reductase (NADH) (n-C16:1), EC 1.3.1.9
   H+ + NADH + Trans-3-cis-9-palmitoleoyl-[acyl-carrier protein] → Cis-hexadec-9-enoyl-[acyl-carrier protein] (n-C16:1) + NAD+  (cytosol)
   Genes: WP_002186340.1

38. 3-oxoacyl-[acyl-carrier-protein] synthase (n-C18:1), EC 2.3.1.179
   H+ + Cis-hexadec-9-enoyl-[acyl-carrier protein] (n-C16:1) + Malonyl-[acyl-carrier protein] → 3-oxo-cis-vacc-11-enoyl-[acyl-carrier protein] + Acyl carrier protein + CO2  (cytosol)
   Genes: WP_001219349.1

39. 3-oxoacyl-[acyl-carrier-protein] reductase (n-C18:1), EC 1.1.1.100
   3-oxo-cis-vacc-11-enoyl-[acyl-carrier protein] + H+ + NADPH → (R)-3-hydroxy-cis-vacc-11-enoyl-[acyl-carrier protein] + NADP+  (cytosol)
   Genes: WP_000250406.1 or WP_002034312.1 or WP_002124715.1 or fabG

40. 3-hydroxyacyl-[acyl-carrier-protein] dehydratase (n-C18:1), EC 4.2.1.61
   (R)-3-hydroxy-cis-vacc-11-enoyl-[acyl-carrier protein] → H2O + Trans-3-cis-11-vacceoyl-[acyl-carrier protein]  (cytosol)

41. Enoyl-[acyl-carrier-protein] reductase (NADH) (n-C18:1), EC 1.3.1.9
   H+ + NADH + Trans-3-cis-11-vacceoyl-[acyl-carrier protein] → NAD+ + Cis-octadec-11-enoyl-[acyl-carrier protein] (n-C18:1)  (cytosol)
   Genes: WP_002186340.1

42. Acyl-[acyl-carrier-protein] synthetase  (n-C16:0), EC 6.2.1.20
   Acyl carrier protein + ATP + Hexadecanoate (n-C16:0) → AMP + Palmitoyl-ACP (n-C16:0ACP) + Diphosphate  (cytosol)
   Genes: WP_003192140.1

43. Acyl-[acyl-carrier-protein] synthetase  (n-C16:1)
   Acyl carrier protein + ATP + Hexadecenoate (n-C16:1) → AMP + Cis-hexadec-9-enoyl-[acyl-carrier protein] (n-C16:1) + Diphosphate  (cytosol)
   Genes: WP_003192140.1

44. Acyl-[acyl-carrier-protein] synthetase  (n-C18:1)
   Acyl carrier protein + ATP + Octadecenoate (n-C18:1) → AMP + Cis-octadec-11-enoyl-[acyl-carrier protein] (n-C18:1) + Diphosphate  (cytosol)
   Genes: WP_003192140.1

45. Acyl-[acyl-carrier-protein] synthetase  (n-C18:0), EC 6.2.1.20
   Acyl carrier protein + ATP + Octadecanoate (n-C18:0) → AMP + Octadecanoyl-ACP (n-C18:0ACP) + Diphosphate  (cytosol)
   Genes: WP_003192140.1

46. Acyl-[acyl-carrier-protein] synthetase  (n-C12:0), EC 6.2.1.
   Acyl carrier protein + ATP + Dodecanoate (n-C12:0) → AMP + Dodecanoyl-ACP (n-C12:0ACP) + Diphosphate  (cytosol)
   Genes: WP_003192140.1

47. Acyl-[acyl-carrier-protein] synthetase  (n-C8:0), EC 6.2.1.
   Acyl carrier protein + ATP + Octanoate (n-C8:0) → AMP + Octanoyl-ACP (n-C8:0ACP) + Diphosphate  (cytosol)
   Genes: WP_003192140.1

48. Trans-2-decenoyl-ACP isomerase
   Trans-Dec-2-enoyl-[acyl-carrier protein] ⇌ Cis-dec-3-enoyl-[acyl-carrier protein] (n-C10:1)  (cytosol)

49. 3-oxoacyl-[acyl-carrier-protein] synthase (n-C12:1), EC 2.3.1.41
   Cis-dec-3-enoyl-[acyl-carrier protein] (n-C10:1) + H+ + Malonyl-[acyl-carrier protein] → 3-oxo-cis-dodec-5-enoyl-[acyl-carrier protein] + Acyl carrier protein + CO2  (cytosol)
   Genes: WP_001219349.1

50. 3-oxoacyl-[acyl-carrier-protein] reductase (n-C12:1), EC 1.1.1.100
   3-oxo-cis-dodec-5-enoyl-[acyl-carrier protein] + H+ + NADPH → (R)-3-hydroxy-cis-dodec-5-enoyl-[acyl-carrier protein] + NADP+  (cytosol)
   Genes: WP_000250406.1 or WP_002034312.1 or WP_002124715.1 or fabG

51. 3-hydroxyacyl-[acyl-carrier-protein] dehydratase (n-C12:1), EC 4.2.1.61
   (R)-3-hydroxy-cis-dodec-5-enoyl-[acyl-carrier protein] → H2O + Trans-3-cis-5-dodecenoyl-[acyl-carrier protein]  (cytosol)

52. Enoyl-[acyl-carrier-protein] reductase (NADH) (n-C12:1), EC 1.3.1.9
   H+ + NADH + Trans-3-cis-5-dodecenoyl-[acyl-carrier protein] → Cis-dodec-5-enoyl-[acyl-carrier protein] (n-C12:1) + NAD+  (cytosol)
   Genes: WP_002186340.1

53. 3-oxoacyl-[acyl-carrier-protein] synthase (n-C14:1), EC 2.3.1.41
   Cis-dodec-5-enoyl-[acyl-carrier protein] (n-C12:1) + H+ + Malonyl-[acyl-carrier protein] → 3-oxo-cis-myristol-7-eoyl-[acyl-carrier protein] + Acyl carrier protein + CO2  (cytosol)
   Genes: WP_001219349.1

54. 3-oxoacyl-[acyl-carrier-protein] reductase (n-C14:1), EC 1.1.1.100
   3-oxo-cis-myristol-7-eoyl-[acyl-carrier protein] + H+ + NADPH → (R)-3-hydroxy-cis-myristol-7-eoyl-[acyl-carrier protein] + NADP+  (cytosol)
   Genes: WP_000250406.1 or WP_002034312.1 or WP_002124715.1 or fabG

55. 3-hydroxyacyl-[acyl-carrier-protein] dehydratase (n-C14:1), EC 4.2.1.61
   (R)-3-hydroxy-cis-myristol-7-eoyl-[acyl-carrier protein] → H2O + Trans-3-cis-7-myristoleoyl-[acyl-carrier protein]  (cytosol)

56. Enoyl-[acyl-carrier-protein] reductase (NADH) (n-C14:1), EC 1.3.1.9
   H+ + NADH + Trans-3-cis-7-myristoleoyl-[acyl-carrier protein] → NAD+ + Cis-tetradec-7-enoyl-[acyl-carrier protein] (n-C14:1)  (cytosol)
   Genes: WP_002186340.1

57. D-alanine-D-alanine ligase (reversible), EC 6.3.2.4
   2 D-Alanine + ATP ⇌ ADP + D-Alanyl-D-alanine + H+ + Phosphate  (cytosol)
   Genes: EXW63_RS12730 or EXW63_RS00815

58. UDP-N-acetylmuramoyl-L-alanyl-D-glutamyl-meso-2,6-diaminopimeloyl-D-alanyl-D-alanine synthetase, EC 6.3.2.10
   D-Alanyl-D-alanine + ATP + UDP-N-acetylmuramoyl-L-alanyl-D-gamma-glutamyl-meso-2,6-diaminopimelate → ADP + H+ + Phosphate + UDP-N-acetylmuramoyl-L-alanyl-D-glutamyl-meso-2,6-diaminopimeloyl-D-alanyl-D-alanine  (cytosol)
   Genes: WP_002124813.1

59. Phospho-N-acetylmuramoyl-pentapeptide-transferase (meso-2,6-diaminopimelate), EC 2.7.8.13
   Undecaprenyl phosphate + UDP-N-acetylmuramoyl-L-alanyl-D-glutamyl-meso-2,6-diaminopimeloyl-D-alanyl-D-alanine → Undecaprenyl-diphospho-N-acetylmuramoyl-L-alanyl-D-glutamyl-meso-2,6-diaminopimeloyl-D-alanyl-D-alanine + UMP  (cytosol)
   Genes: mraY

60. UDP-N-acetylglucosamine-N-acetylmuramyl-(pentapeptide)pyrophosphoryl-undecaprenol N-acetylglucosamine transferase, EC 2.4.1.227
   UDP-N-acetyl-D-glucosamine + Undecaprenyl-diphospho-N-acetylmuramoyl-L-alanyl-D-glutamyl-meso-2,6-diaminopimeloyl-D-alanyl-D-alanine → H+ + Undecaprenyl-diphospho-N-acetylmuramoyl-(N-acetylglucosamine)-L-ala-D-glu-meso-2,6-diaminopimeloyl-D-ala-D-ala + UDP  (cytosol)
   Genes: EXW63_RS20140 or WP_002088269.1

61. PBP substrate translocator
   Undecaprenyl-diphospho-N-acetylmuramoyl-(N-acetylglucosamine)-L-ala-D-glu-meso-2,6-diaminopimeloyl-D-ala-D-ala [cytosol] ⇌ Undecaprenyl-diphospho-N-acetylmuramoyl-(N-acetylglucosamine)-L-ala-D-glu-meso-2,6-diaminopimeloyl-D-ala-D-ala [extracellular space]

62. Murein polymerizing transglycosylase 2 (three linked units)
   Two linked disacharide pentapeptide murein units (uncrosslinked, middle of chain) + Undecaprenyl-diphospho-N-acetylmuramoyl-(N-acetylglucosamine)-L-ala-D-glu-meso-2,6-diaminopimeloyl-D-ala-D-ala → H+ + Three linked disacharide pentapeptide murein units (uncrosslinked, middle of chain) + Undecaprenyl diphosphate  (extracellular space)
   Genes: WP_003188333.1

63. Murein crosslinking transpeptidase 1A:(A2pm->D-ala) (periplasm)
   Three linked disacharide pentapeptide murein units (uncrosslinked, middle of chain) → 2 D-Alanine + Three disacharide linked murein units (pentapeptide crosslinked tetrapeptide (A2pm->D-ala) tetrapeptide corsslinked tetrapeptide (A2pm->D-ala)) (middle of chain)  (extracellular space)
   Genes: WP_003188333.1

64. Murein D,D-carboxypeptidase (murein5px4px4p) (periplasm), EC 3.4.16.4
   H2O + Three disacharide linked murein units (pentapeptide crosslinked tetrapeptide (A2pm->D-ala) tetrapeptide corsslinked tetrapeptide (A2pm->D-ala)) (middle of chain) → D-Alanine + Three disacharide linked murein units (tetrapeptide crosslinked tetrapeptide (A2pm->D-ala) & tetrapeptide corsslinked tetrapeptide (A2pm->D-ala)) (middle of chain)  (extracellular space)
   Genes: dacF

65. Undecaprenyl-diphosphatase (periplasm)
   H2O + Undecaprenyl diphosphate → H+ + Phosphate + Undecaprenyl phosphate  (extracellular space)
   Genes: WP_002013258.1

66. Murein polymerizing transglycosylase
   2 Undecaprenyl-diphospho-N-acetylmuramoyl-(N-acetylglucosamine)-L-ala-D-glu-meso-2,6-diaminopimeloyl-D-ala-D-ala → 2 H+ + Two linked disacharide pentapeptide murein units (uncrosslinked, middle of chain) + 2 Undecaprenyl diphosphate  (extracellular space)
   Genes: WP_003188333.1

67. Murein crosslinking transpeptidase 1A:(A2pm->D-ala) (periplasm)
   Two linked disacharide pentapeptide murein units (uncrosslinked, middle of chain) → D-Alanine + Two disacharide linked murein units, pentapeptide crosslinked tetrapeptide (A2pm->D-ala) (middle of chain)  (extracellular space)
   Genes: WP_003188333.1

68. Murein D,D-carboxypeptidase (murein5px4p) (periplasm), EC 3.4.16.4
   H2O + Two disacharide linked murein units, pentapeptide crosslinked tetrapeptide (A2pm->D-ala) (middle of chain) → D-Alanine + Two disacharide linked murein units, tetrapeptide corsslinked tetrapeptide (A2pm->D-ala) (middle of chain)  (extracellular space)
   Genes: dacF

69. Murein crosslinking transpeptidase 1B:(A2pm->A2pm) (periplasm)
   Two linked disacharide pentapeptide murein units (uncrosslinked, middle of chain) → D-Alanyl-D-alanine + Two disacharide linked murein units, pentapeptide corsslinked tripeptide (A2pm->A2pm) (middle of chain)  (extracellular space)
   Genes: WP_003188333.1

70. Murein D,D-carboxypeptidase (murein5p5p) (periplasm), EC 3.4.16.4
   H2O + Two linked disacharide pentapeptide murein units (uncrosslinked, middle of chain) → D-Alanine + Two linked disacharide pentapeptide and tetrapeptide murein units (uncrosslinked, middle of chain)  (extracellular space)
   Genes: dacF

71. Murein D,D-carboxypeptidase (murein5p4p) (periplasm), EC 3.4.16.4
   H2O + Two linked disacharide pentapeptide and tetrapeptide murein units (uncrosslinked, middle of chain) → D-Alanine + Two linked disacharide tetrapeptide murein units (uncrosslinked, middle of chain)  (extracellular space)
   Genes: dacF

72. Fatty-acid-CoA ligase (decanoate transport via vectoral Co-A coupling)
   ATP [cytosol] + CoA [cytosol] + Decanoate (n-C10:0) [periplasm] + H+ [periplasm] → AMP [cytosol] + Decanoyl-CoA (n-C10:0CoA) [cytosol] + H+ [cytosol] + Diphosphate [cytosol]
   Genes: WP_002185168.1 or WP_033733810.1

73. Fatty-acid-CoA thioesterase (decanoate), EC 3.1.2.2
   Decanoyl-CoA (n-C10:0CoA) + H2O → CoA + Decanoate (n-C10:0) + H+  (cytosol)

74. Fatty-acid-CoA ligase (dodecanoate transport via vectoral Co-A coupling)
   ATP [cytosol] + CoA [cytosol] + Dodecanoate (n-C12:0) [periplasm] + H+ [periplasm] → AMP [cytosol] + Dodecanoyl-CoA (n-C12:0CoA) [cytosol] + H+ [cytosol] + Diphosphate [cytosol]
   Genes: WP_002185168.1 or WP_033733810.1

75. Fatty-acid-CoA thioesterase (dodecanoate), EC 3.1.2.2
   Dodecanoyl-CoA (n-C12:0CoA) + H2O → CoA + Dodecanoate (n-C12:0) + H+  (cytosol)

76. Fatty-acid-CoA ligase (tetradecanoate transport via vectoral Co-A coupling)
   ATP [cytosol] + CoA [cytosol] + H+ [periplasm] + Tetradecanoate (n-C14:0) [periplasm] → AMP [cytosol] + H+ [cytosol] + Diphosphate [cytosol] + Tetradecanoyl-CoA (n-C14:0CoA) [cytosol]
   Genes: WP_002185168.1 or WP_033733810.1

77. Fatty-acid-CoA thioesterase (tetradecanoate), EC 3.1.2.2
   H2O + Tetradecanoyl-CoA (n-C14:0CoA) → CoA + H+ + Tetradecanoate (n-C14:0)  (cytosol)
   Genes: EXW63_RS04120

78. Fatty-acid-CoA ligase (tetradecenoate transport via vectoral Co-A coupling)
   ATP [cytosol] + CoA [cytosol] + H+ [periplasm] + Tetradecenoate (n-C14:1) [periplasm] → AMP [cytosol] + H+ [cytosol] + Diphosphate [cytosol] + Tetradecenoyl-CoA (n-C14:1CoA) [cytosol]
   Genes: WP_002185168.1 or WP_033733810.1

79. Fatty-acid-CoA ligase (hexadecanoate transport via vectoral Co-A coupling)
   ATP [cytosol] + CoA [cytosol] + H+ [periplasm] + Hexadecanoate (n-C16:0) [periplasm] → AMP [cytosol] + H+ [cytosol] + Palmitoyl-CoA (n-C16:0CoA) [cytosol] + Diphosphate [cytosol]
   Genes: WP_002185168.1 or WP_033733810.1

80. Fatty-acid-CoA thioesterase (hexadecanoate), EC 3.1.2.22
   H2O + Palmitoyl-CoA (n-C16:0CoA) → CoA + H+ + Hexadecanoate (n-C16:0)  (cytosol)
   Genes: EXW63_RS04120

81. Fatty-acid-CoA ligase (hexadecenoate transport via vectoral Co-A coupling)
   ATP [cytosol] + CoA [cytosol] + H+ [periplasm] + Hexadecenoate (n-C16:1) [periplasm] → AMP [cytosol] + H+ [cytosol] + Hexadecenoyl-CoA (n-C16:1CoA) [cytosol] + Diphosphate [cytosol]
   Genes: WP_002185168.1 or WP_033733810.1

82. Fatty-acid-CoA thioesterase (hexadecenoate)
   H2O + Hexadecenoyl-CoA (n-C16:1CoA) → CoA + H+ + Hexadecenoate (n-C16:1)  (cytosol)
   Genes: EXW63_RS04120

83. Fatty-acid-CoA ligase (octadecanoate transport via vectoral Co-A coupling)
   ATP [cytosol] + CoA [cytosol] + H+ [periplasm] + Octadecanoate (n-C18:0) [periplasm] → AMP [cytosol] + H+ [cytosol] + Diphosphate [cytosol] + Stearoyl-CoA (n-C18:0CoA) [cytosol]
   Genes: WP_002185168.1 or WP_033733810.1

84. Fatty-acid-CoA ligase (octadecenoate transport via vectoral Co-A coupling)
   ATP [cytosol] + CoA [cytosol] + H+ [periplasm] + Octadecenoate (n-C18:1) [periplasm] → AMP [cytosol] + H+ [cytosol] + Octadecenoyl-CoA (n-C18:1CoA) [cytosol] + Diphosphate [cytosol]
   Genes: WP_002185168.1 or WP_033733810.1

85. Fatty-acid-CoA ligase (hexanoate transport via vectoral Co-A coupling)
   ATP [cytosol] + CoA [cytosol] + H+ [periplasm] + Hexanoate (n-C6:0) [periplasm] → AMP [cytosol] + H+ [cytosol] + Hexanoyl-CoA (n-C6:0CoA) [cytosol] + Diphosphate [cytosol]
   Genes: WP_002185168.1 or WP_033733810.1

86. Fatty-acid-CoA ligase (octanoate transport via vectoral Co-A coupling)
   ATP [cytosol] + CoA [cytosol] + H+ [periplasm] + Octanoate (n-C8:0) [periplasm] → AMP [cytosol] + H+ [cytosol] + Octanoyl-CoA (n-C8:0CoA) [cytosol] + Diphosphate [cytosol]
   Genes: WP_002185168.1 or WP_033733810.1

87. Fatty-acid-CoA thioesterase (octanoate)
   H2O + Octanoyl-CoA (n-C8:0CoA) → CoA + H+ + Octanoate (n-C8:0)  (cytosol)

88. Glucosamine-1-phosphate N-acetyltransferase, EC 2.3.1.157
   Acetyl-CoA + D-Glucosamine 1-phosphate → N-Acetyl-D-glucosamine 1-phosphate + CoA + H+  (cytosol)
   Genes: glmU

89. UDP-N-acetylglucosamine diphosphorylase, EC 2.7.7.23
   N-Acetyl-D-glucosamine 1-phosphate + H+ + UTP → Diphosphate + UDP-N-acetyl-D-glucosamine  (cytosol)
   Genes: glmU

90. UDP-N-acetylglucosamine 1-carboxyvinyltransferase, EC 2.5.1.7
   Phosphoenolpyruvate + UDP-N-acetyl-D-glucosamine → Phosphate + UDP-N-acetyl-3-O-(1-carboxyvinyl)-D-glucosamine  (cytosol)
   Genes: murA or murA

91. UDP-N-acetylenolpyruvoylglucosamine reductase, EC 1.3.1.98
   H+ + NADPH + UDP-N-acetyl-3-O-(1-carboxyvinyl)-D-glucosamine → NADP+ + UDP-N-acetylmuramate  (cytosol)
   Genes: murB or WP_003190913.1

92. UDP-N-acetylmuramoyl-L-alanine synthetase, EC 6.3.2.8
   L-Alanine + ATP + UDP-N-acetylmuramate → ADP + H+ + Phosphate + UDP-N-acetylmuramoyl-L-alanine  (cytosol)
   Genes: murC

93. UDP-N-acetylmuramoyl-L-alanyl-D-glutamate synthetase, EC 6.3.2.9
   ATP + D-Glutamate + UDP-N-acetylmuramoyl-L-alanine → ADP + H+ + Phosphate + UDP-N-acetylmuramoyl-L-alanyl-D-glutamate  (cytosol)
   Genes: WP_002014737.1

94. UDP-N-acetylmuramoyl-L-alanyl-D-glutamyl-meso-2,6-diaminopimelate synthetase, EC 6.3.2.13
   Meso-2,6-Diaminoheptanedioate + ATP + UDP-N-acetylmuramoyl-L-alanyl-D-glutamate → ADP + H+ + Phosphate + UDP-N-acetylmuramoyl-L-alanyl-D-gamma-glutamyl-meso-2,6-diaminopimelate  (cytosol)
   Genes: murE

95. Alpha-D-glucose cytidylyltransferase, EC 2.7.7.33
   CTP + D-Glucose 1-phosphate + H+ ⇌ Diphosphate + CDP-glucose  (cytosol)
   Genes: WP_002014025.1

96. CDP glucose 4 6 dehydratase, EC 4.2.1.45
   CDP-glucose → H2O + CDP-4-dehydro-6-deoxy-D-glucose  (cytosol)

97. CDP 4 dehydro 6 deoxyglucose reductase
   H+ + NADH + CDP-4-dehydro-6-deoxy-D-glucose → H2O + NAD+ + CDP-4-dehydro-3-6-dideoxy-D-glucose  (cytosol)

98. CDP abequose synthase
   H+ + NADH + CDP-4-dehydro-3-6-dideoxy-D-glucose → NAD+ + CDP-abequose  (cytosol)

99. Abequosyl transferase
   CDP-abequose + Undecaprenyl diphosphate galactose-rhamnose-mannose → CDP + H+ + Undecaprenyl diphosphate galactose-rhamnose-mannose-abequose  (cytosol)

100. O-antigen Acetyl-Transferase
   Acetyl-CoA + Undecaprenyl diphosphate galactose-rhamnose-mannose-abequose → CoA + Undecaprenyl diphosphate galactose-rhamnose-mannose-abequose-acetyl  (cytosol)

101. Glucose-1-phosphate thymidylyltransferase, EC 2.7.7.24
   DTTP + D-Glucose 1-phosphate + H+ → DTDPglucose + Diphosphate  (cytosol)
   Genes: WP_002014025.1 or WP_002030415.1

102. DTDPglucose 4,6-dehydratase, EC 4.2.1.46
   DTDPglucose → DTDP-4-dehydro-6-deoxy-D-glucose + H2O  (cytosol)
   Genes: WP_002125972.1 or WP_003190534.1 or WP_003190585.1 or WP_016127793.1

103. DTDP-4-dehydrorhamnose 3,5-epimerase, EC 5.1.3.13
   DTDP-4-dehydro-6-deoxy-D-glucose → DTDP-4-dehydro-6-deoxy-L-mannose  (cytosol)
   Genes: rfbC

104. DTDP-4-dehydrorhamnose reductase, EC 1.1.1.133
   DTDP-4-dehydro-6-deoxy-L-mannose + H+ + NADPH → DTDP-L-rhamnose + NADP+  (cytosol)
   Genes: WP_002011383.1

105. Rhamnosyl transferase
   DTDP-L-rhamnose + Undecaprenyl diphosphate galactose → DTDP + H+ + Undecaprenyl diphosphate galactose-rhamnose  (cytosol)

106. Mannosyl transferase
   GDP-D-mannose + Undecaprenyl diphosphate galactose-rhamnose → GDP + H+ + Undecaprenyl diphosphate galactose-rhamnose-mannose  (cytosol)

107. UTP-glucose-1-phosphate uridylyltransferase (irreversible), EC 2.7.7.9
   D-Glucose 1-phosphate + H+ + UTP → Diphosphate + UDPglucose  (cytosol)
   Genes: WP_002015869.1

108. UDPglucose 6-dehydrogenase, EC 1.1.1.22
   H2O + 2 NAD+ + UDPglucose → 3 H+ + 2 NADH + UDP-D-glucuronate  (cytosol)
   Genes: WP_002184609.1 or WP_016127671.1 or WP_033733731.1

109. Glutamine-fructose-6-phosphate transaminase, EC 2.6.1.16
   D-Fructose 6-phosphate + L-Glutamine → D-Glucosamine 6-phosphate + L-Glutamate  (cytosol)
   Genes: WP_002091471.1

110. Phosphoglucosamine mutase, EC 5.4.2.10
   D-Glucosamine 1-phosphate ⇌ D-Glucosamine 6-phosphate  (cytosol)
   Genes: glmM

111. Glutamate racemase, EC 5.1.1.3
   D-Glutamate ⇌ L-Glutamate  (cytosol)
   Genes: racE

112. Murein D,D-carboxypeptidase (murein5p3p) (periplasm), EC 3.4.16.4
   H2O + Two linked disacharide pentapeptide and tripeptide murein units (uncrosslinked, middle of chain) → D-Alanine + Two linked disacharide tetrapeptide and tripeptide murein units (uncrosslinked, middle of chain)  (extracellular space)
   Genes: dacF

113. Myo-inositol 1-phosphatase, EC 3.1.3.25
   H2O + 1D-myo-Inositol 1-phosphate → Myo-Inositol + Phosphate  (cytosol)
   Genes: WP_002033721.1

114. Undecaprenyl-diphosphatase
   H2O + Undecaprenyl diphosphate → H+ + Phosphate + Undecaprenyl phosphate  (cytosol)
   Genes: EXW63_RS10610 or WP_002013258.1 or WP_002127632.1 or WP_002167520.1 or WP_002186334.1

115. Undecaprenol-phosphate galactosephosphotransferase
   2 H+ + Undecaprenyl phosphate + UDPgalactose → UMP + Undecaprenyl diphosphate galactose  (cytosol)

Genes: WP_000250406.1, WP_002034312.1, WP_002124715.1, fabG, WP_001219349.1, WP_003192140.1, EXW63_RS12730, EXW63_RS00815, WP_002186340.1, EXW63_RS04120, WP_002185168.1, WP_033733810.1, glmU, WP_002014025.1, WP_002030415.1, WP_002015869.1, WP_002091471.1, racE, WP_003188333.1, dacF, WP_002033721.1, mraY, glmM, rfbC, WP_002011383.1, WP_002125972.1, WP_003190534.1, WP_003190585.1, WP_016127793.1, murE, murA, EXW63_RS20140, WP_002088269.1, WP_002014737.1, murC, murB, WP_003190913.1, EXW63_RS10610, WP_002013258.1, WP_002127632.1, WP_002167520.1, WP_002186334.1, WP_002184609.1, WP_016127671.1, WP_033733731.1, WP_002124813.1